One subsystem of MAG4 (Sahak212/metabolic_models), a genome-scale metabolic model of an organism or community that the file does not name: 8 reactions and 5 genes.

1. Ethanol:NADP+ oxidoreductase, EC 1.1.1.2
   NADP + Ethanol ⇌ H+ + NADPH + Acetaldehyde  (cytosol)
   Genes: contig_2_268460_271009 or contig_3_37497_36343

2. Glycerol:NADP+ oxidoreductase, EC 1.1.1.2
   NADP + Glycerol ⇌ H+ + NADPH + D-Glyceraldehyde  (cytosol)
   Genes: contig_2_268460_271009

3. butanal:NAD+ oxidoreductase (CoA-acylating), EC 1.2.1.57
   NAD + CoA + Butanal ⇌ H+ + NADH + Butyryl-CoA  (cytosol)
   Genes: contig_2_268460_271009

4. butanal:NADP+ oxidoreductase (CoA-acylating), EC 1.2.1.57
   NADP + CoA + Butanal ⇌ H+ + NADPH + Butyryl-CoA  (cytosol)
   Genes: contig_2_268460_271009

5. indole-3-ethanol:NADP+ oxidoreductase, EC 1.1.1.2
   NADP + Tryptophol ⇌ H+ + NADPH + Indoleacetaldehyde  (cytosol)
   Genes: contig_2_268460_271009 or contig_3_37497_36343

6. 6-Hydroxyhexanoate:NADP+ oxidoreductase, EC 1.1.1.2
   NADP + 6-Hydroxyhexanoate ⇌ H+ + NADPH + 6-Oxohexanoate  (cytosol)
   Genes: contig_2_268460_271009 or contig_3_37497_36343

7. pyruvate ferredoxin oxidoreductase, EC 1.2.7.1
   Pyruvate + CoA + 2 Oxidizedferredoxin → H+ + CO2 + Acetyl-CoA + 2 Reducedferredoxin  (cytosol)
   Genes: contig_2_689810_693310

8. Butyryl-CoA dehydrogenase (Etf complex), EC 1.3.1.109
   2 NADH + Crotonyl-CoA + 2 Oxidizedferredoxin → 2 NAD + Butyryl-CoA + 2 Reducedferredoxin  (cytosol)
   Genes: contig_3_332392_333402 and contig_3_330428_331558

Genes: contig_2_268460_271009, contig_3_37497_36343, contig_2_689810_693310, contig_3_332392_333402, contig_3_330428_331558

Subsystem: pyruvate fermentation to butanol I